1965661.0 (lanl/friendlyNets): Propanoate metabolism
Organism: Pseudoflavonifractor sp. An85
6 reactions and 7 genes.
The model file names no subsystems; reactions are grouped by the subsystem or pathway that their identifiers have in BiGG, VMH, KEGG or MetaCyc, so a group may be only a fragment of its pathway.

1. propanoyl-CoA:formate C-propanoyltransferase, EC 2.3.1.-, 2.3.1.54
   CoA + 2-Oxobutyrate <=> Formate + Propionyl-CoA  (cytosol)
   Genes: WP_087255369.1 or WP_087257596.1

2. propanoyl-CoA:phosphate propanoyltransferase, EC 2.3.1.-, 2.3.1.222, 2.3.1.8
   Phosphate + Propionyl-CoA <=> Propionyl phosphate + CoA  (cytosol)
   Genes: WP_087257695.1

3. glycerone-phosphate phosphate-lyase (methylglyoxal-forming), EC 4.2.3.3
   Glycerone-phosphate => 2-Oxopropanal + Phosphate  (cytosol)
   Genes: WP_087257947.1

4. aldose reductase (methylglyoxal), EC 1.1.1.-
   NADPH + H+ + 2-Oxopropanal <=> Acetol + NADP  (cytosol)
   Genes: WP_087257245.1

5. Propane-1,2-diol:NAD+ oxidoreductase, EC 1.1.1.77
   1,2-Propanediol + NAD <=> L-Lactaldehyde + NADH + H+  (cytosol)
   Genes: WP_087253557.1

6. Propane-1,3-diol:NAD+ 1-oxidoreductase, EC 1.1.1.1, 1.1.1.202
   Propanal + NADH + H+ <=> Optal + NAD  (cytosol)
   Genes: WP_087253009.1

Genes: WP_087255369.1, WP_087257596.1, WP_087257947.1, WP_087257695.1, WP_087253557.1, WP_087257245.1, WP_087253009.1